One subsystem of AGORA2 Staphylococcus aureus subsp aureus PB32, a genome-scale metabolic model of Staphylococcus aureus subsp aureus PB32, version 2.01: 10 reactions and 10 genes.

- L-Glutamate 1-semialdehyde ⇌ 5-Amino-4-oxopentanoate in the cytosol. glutamate-1-semialdehyde aminotransferase (EC 5.4.3.8), encoded by D933_RS0113110 or D933_RS0101850. MetaNetX MNXR2422.
- 2 5-Amino-4-oxopentanoate → 2 H2O + H+ + Porphobilinogen in the cytosol. Porphobilinogen Synthase (EC 4.2.1.24), encoded by D933_RS0113105. Rhea 24067; KEGG R00036; MetaNetX MNXR103095.
- H2O + 4 Porphobilinogen → Hydroxymethylbilane + 4 Ammonium in the cytosol. Hydroxymethylbilane Synthase (EC 2.5.1.61, 4.3.1.8), encoded by D933_RS0113095. Rhea 13188; KEGG R00084; MetaNetX MNXR100658.
- Hydroxymethylbilane → H2O + Uroporphyrinogen III in the cytosol. Uroporphyrinogen-Iii Synthase (EC 4.2.1.75), encoded by D933_RS0113100. KEGG R03165; MetaNetX MNXR105139.
- 4 H+ + Uroporphyrinogen III → 4 CO2 + Coproporphyrinogen III in the cytosol. Uroporphyrinogen Decarboxylase (Uroporphyrinogen Iii) (EC 4.1.1.37), encoded by D933_RS0109590. KEGG R03197; MetaNetX MNXR105140.
- Coproporphyrinogen III + 2 H+ + O2 → 2 CO2 + 2 H2O + Protoporphyrinogen IX in the cytosol. Coproporphyrinogen Oxidase (O2 Required) (EC 1.3.3.3), encoded by D933_RS0106120. Rhea 18260; KEGG R03220; MetaNetX MNXR96880.
- 3 O2 + 2 Protoporphyrinogen IX → 6 H2O + 2 Protoporphyrin in the cytosol. protoporphyrin hydrolase (EC 1.3.3.4), encoded by D933_RS0109600. MetaNetX MNXR69777.
- Fe2+ + Protoporphyrin → 2 H+ + Protoheme in the cytosol. Ferrochelatase, Cytosol, encoded by D933_RS0109595. MetaNetX MNXR70157.
- Farnesyl diphosphate + H2O + Protoheme → Heme O + Diphosphate in the cytosol. Heme O synthase (EC 2.5.1.-), encoded by D933_RS0104455. MetaNetX MNXR83103.
- UroporphyrinogenI + 4 H+ → 4 CO2 + Coproporphyrinogen I in the cytosol. uroporphyrinogen decarboxylase (uroporphyrinogen I) (EC 4.1.1.37), encoded by D933_RS0109590. MetaNetX MNXR5289.

Genes: D933_RS0106120, D933_RS0109595, D933_RS0113110, D933_RS0101850, D933_RS0104455, D933_RS0113095, D933_RS0113105, D933_RS0109600, D933_RS0113100, D933_RS0109590

Subsystem: Heme synthesis